Pentose phosphate pathway in Escherichia coli KTE81
Subsystem of AGORA2 Escherichia coli KTE81, a genome-scale metabolic model of Escherichia coli KTE81, version 2.01. It holds 28 reactions and 39 genes.

1. 5-dehydro-D-gluconate reductase (5DGLCNR), EC 1.1.1.69
   5-Dehydro-D-gluconate + H+ + NADPH <-> D-gluconate + NADP+  (cytosol)

2. gluconokinase (GNK), EC 2.7.1.12
   ATP + D-gluconate -> 6-Phospho-D-gluconate + ADP + H+  (cytosol)
   Genes: (WP_000108330.1 or A1UY_RS02340) or (WP_000108330.1 or A1UY_RS02340)

3. 6-phosphogluconate dehydratase (EDD), EC 4.2.1.12
   6-Phospho-D-gluconate -> 2-Dehydro-3-deoxy-D-gluconate 6-phosphate + H2O  (cytosol)
   Genes: 1182688.3.2481_2.peg

4. 2-dehydro-3-deoxy-phosphogluconate aldolase (EDA), EC 4.1.2.14
   2-Dehydro-3-deoxy-D-gluconate 6-phosphate -> Glyceraldehyde 3-phosphate + Pyruvate  (cytosol)

5. 2-Deoxy-D-ribose-5-phosphate acetaldehyde-lyase (DRPAr), EC 4.1.2.4
   2-deoxy-D-ribose 5-phosphate(2-) <-> Acetaldehyde + Glyceraldehyde 3-phosphate  (cytosol)
   Genes: A1UY_RS18640

6. Transaldolase (TALA), EC 2.2.1.2
   Glyceraldehyde 3-phosphate + Sedoheptulose 7-phosphate <-> D-Erythrose 4-phosphate + D-Fructose 6-phosphate  (cytosol)
   Genes: 1182688.3.3109_41.peg or 1182688.3.682_41.peg

7. Sedoheptulose 1,7-bisphosphate D-glyceraldehyde-3-phosphate-lyase (FBA3), EC 4.1.2.13
   Sedoheptulose 1,7-bisphosphate <-> Dihydroxyacetone phosphate + D-Erythrose 4-phosphate  (cytosol)
   Genes: A1UY_RS04790 or A1UY_RS08715 or WP_000440781.1

8. Transketolase (TKT2), EC 2.2.1.1
   D-Erythrose 4-phosphate + D-xylulose 5-phosphate(2-) <-> D-Fructose 6-phosphate + Glyceraldehyde 3-phosphate  (cytosol)
   Genes: 1182688.3.3110_42.peg or 1182688.3.3586_42.peg

9. D-xylulose-5-phosphate:thiamin diphosphate glycolaldehydetransferase (TDPGAT)
   H+ + Thiamine diphosphate + D-xylulose 5-phosphate(2-) <-> alpha,beta-Dihydroxyethyl-ThDP + Glyceraldehyde 3-phosphate  (cytosol)
   Genes: WP_000006797.1

10. Transketolase (TKT1), EC 2.2.1.1
   alpha-D-Ribose 5-phosphate + D-xylulose 5-phosphate(2-) <-> Glyceraldehyde 3-phosphate + Sedoheptulose 7-phosphate  (cytosol)
   Genes: 1182688.3.3110_42.peg or 1182688.3.3586_42.peg

11. ATPSedoheptulose 7-phosphate 1-phosphotransferase (PFK_3), EC 2.7.1.11
   ATP + Sedoheptulose 7-phosphate -> ADP + H+ + Sedoheptulose 1,7-bisphosphate  (cytosol)
   Genes: A1UY_RS21025

12. Phosphogluconate Dehydrogenase (GND), EC 1.1.1.351, 1.1.1.44
   6-Phospho-D-gluconate + NADP+ -> CO2 + NADPH + D-ribulose 5-phosphate(2-)  (cytosol)
   Genes: 1182688.3.2705_18.peg

13. Ribulose 5-Phosphate 3-Epimerase (RPE), EC 5.1.3.1
   D-ribulose 5-phosphate(2-) <-> D-xylulose 5-phosphate(2-)  (cytosol)
   Genes: A1UY_RS02575 or WP_000816280.1

14. Ribose-5-Phosphate Isomerase (RPI), EC 5.3.1.6
   alpha-D-Ribose 5-phosphate <-> D-ribulose 5-phosphate(2-)  (cytosol)

15. Deoxyribokinase (DRBK), EC 2.7.1.15
   ATP + 2-deoxy-D-ribose -> 2-deoxy-D-ribose 5-phosphate(2-) + ADP + H+  (cytosol)
   Genes: WP_000350265.1 or WP_000621656.1 or WP_001300603.1 or A1UY_RS19170 or A1UY_RS00680

16. 2-Deoxy-D-Ribose 1-Phosphate 1, 5-Phosphomutase Ec:5.4.2.7 (r0570)
   2-Deoxy-D-ribose 1-phosphate <-> 2-deoxy-D-ribose 5-phosphate(2-)  (cytosol)
   Genes: (A1UY_RS18630 or WP_000090611.1 or WP_000816471.1) or A1UY_RS19825

17. glucose 6-phosphate dehydrogenase (G6PDH2)
   D-Glucose 6-phosphate + NADP+ -> 6-phospho-D-glucono-1,5-lactone + H+ + NADPH  (cytosol)
   Genes: WP_000301727.1 or A1UY_RS09925

18. 6-Phosphogluconolactonase (PGL), EC 3.1.1.31
   6-phospho-D-glucono-1,5-lactone + H2O -> 6-Phospho-D-gluconate + H+  (cytosol)
   Genes: 1182688.3.1412_32.peg

19. Glucose dehydrogenase (ubiquinone-8 as acceptor), periplasmatic (GLCDepp)
   D-glucose [periplasm] + H2O [periplasm] + Ubiquinone-8 [cytosol] -> D-gluconate [periplasm] + H+ [periplasm] + Ubiquinol-8 [cytosol]

20. D-glucose:ubiquinone oxidoreductase (GLUORi)
   D-glucose + Ubiquinone-8 -> Gluconolactone + Ubiquinol-8  (cytosol)
   Genes: WP_001306211.1

21. ATP:Sedoheptulose 1-Phosphotransferase (HMR_9800), EC 2.7.1.3
   Sedoheptulose + ATP <-> Sedoheptulose 1-phosphate + ADP + H+  (cytosol)
   Genes: A1UY_RS20740

22. L-idonate 5-dehydrogenase (IDOND), EC 1.1.1.264
   5-Dehydro-D-gluconate + H+ + NADH <-> L-Idonate + NAD+  (cytosol)

23. Phosphopentomutase (PPM), EC 5.4.2.-, 5.4.2.2, 5.4.2.7
   alpha-D-Ribose 1-phosphate <-> alpha-D-Ribose 5-phosphate  (cytosol)
   Genes: (A1UY_RS18630 or WP_000090611.1 or WP_000816471.1) or (WP_000775794.1 or A1UY_RS12385) or A1UY_RS19825

24. Phosphoribosylpyrophosphate Synthetase (PRPPS), EC 2.7.6.1
   ATP + alpha-D-Ribose 5-phosphate <-> AMP + H+ + 5-Phospho-alpha-D-ribose 1-diphosphate  (cytosol)
   Genes: WP_001298109.1 or A1UY_RS12935

25. Ribokinase (RBK), EC 2.7.1.15
   ATP + D-ribose -> ADP + H+ + alpha-D-Ribose 5-phosphate  (cytosol)
   Genes: A1UY_RS00680 or WP_001300603.1 or A1UY_RS19170 or WP_000621656.1 or WP_000350265.1

26. D-Ribulokinase (RBK_D), EC 2.7.1.47
   ATP + D-ribulose -> ADP + H+ + D-ribulose 5-phosphate(2-)  (cytosol)
   Genes: (WP_001565454.1 or A1UY_RS18245) or (WP_001195563.1 or A1UY_RS08680)

27. L-ribulokinase (L-ribulose) (RBK_L1), EC 2.7.1.16
   ATP + L-Ribulose -> ADP + H+ + L-Ribulose 5-phosphate  (cytosol)
   Genes: A1UY_RS18245 or WP_001565454.1

28. Xylulokinase (XYLK), EC 2.7.1.17
   ATP + D-xylulose -> ADP + H+ + D-xylulose 5-phosphate(2-)  (cytosol)
   Genes: A1UY_RS01710

Genes: WP_000350265.1, WP_000621656.1, WP_001300603.1, A1UY_RS19170, A1UY_RS00680, A1UY_RS18640, 1182688.3.2481_2.peg, A1UY_RS04790, A1UY_RS08715, WP_000440781.1, WP_000301727.1, A1UY_RS09925, WP_001306211.1, 1182688.3.2705_18.peg, WP_000108330.1, A1UY_RS02340, A1UY_RS20740, A1UY_RS21025, 1182688.3.1412_32.peg, A1UY_RS18630, WP_000090611.1, WP_000816471.1, WP_000775794.1, A1UY_RS12385, A1UY_RS19825, WP_001298109.1, A1UY_RS12935, WP_001565454.1, A1UY_RS18245, WP_001195563.1, A1UY_RS08680, A1UY_RS02575, WP_000816280.1, 1182688.3.3109_41.peg, 1182688.3.682_41.peg, WP_000006797.1, 1182688.3.3110_42.peg, 1182688.3.3586_42.peg, A1UY_RS01710